EMBL GEMs Vibrio parahaemolyticus RIMD 2210633: Alternate Carbon Metabolism
Organism: Vibrio parahaemolyticus RIMD 2210633
105 reactions and 100 genes.
The model file names no subsystems; reactions are grouped by the subsystem or pathway that their identifiers have in BiGG, VMH, KEGG or MetaCyc, so a group may be only a fragment of its pathway.

reaction | equation | compartment | EC | gene rule | PMID
12PPDt: S-Propane-1,2-diol facilitated transport | (S)-Propane-1,2-diol [extracellular space] ⇌ (S)-Propane-1,2-diol [cytosol] | several | - | NP_798764.1 | -
LCARS: Lacaldehyde reductase (S-propane-1,2-diol forming) | H+ + L-Lactaldehyde + Nicotinamide adenine dinucleotide - reduced ⇌ (S)-Propane-1,2-diol + Nicotinamide adenine dinucleotide | cytosol | 1.1.1.77 | NP_797614.1 | -
5DGLCNR: 5-dehydro-D-gluconate reductase | 5-Dehydro-D-gluconate + H+ + Nicotinamide adenine dinucleotide phosphate - reduced ⇌ D-Gluconate + Nicotinamide adenine dinucleotide phosphate | cytosol | 1.1.1.69 | NP_798412.1 | -
GNK: Gluconokinase | ATP + D-Gluconate → 6-Phospho-D-gluconate + ADP + H+ | cytosol | 2.7.1.12 | NP_796442.1 | -
A5PISO: Arabinose-5-phosphate isomerase | D-Ribulose 5-phosphate ⇌ D-Arabinose 5-phosphate | cytosol | 5.3.1.13 | NP_799045.1 | -
AAMYL: Alpha-amylase | 1,4-alpha-D-glucan → Maltohexaose | cytosol | - | NP_800509.1 or NP_801081.1 | -
AMALT4: Amylomaltase (maltohexaose) | Maltose + Maltohexaose → D-Glucose + Maltoheptaose | cytosol | 2.4.1.25 | NP_801129.1 | -
MLTG5: Maltodextrin glucosidase (maltoheptaose) | H2O + Maltoheptaose → D-Glucose + Maltohexaose | cytosol | 3.2.1.20 | NP_798456.1 or NP_801151.1 | -
MLTG4: Maltodextrin glucosidase (maltohexaose) | H2O + Maltohexaose → D-Glucose + Maltopentaose | cytosol | 3.2.1.20 | NP_798456.1 or NP_801151.1 | -
AMALT3: Amylomaltase (maltopentaose) | Maltose + Maltopentaose → D-Glucose + Maltohexaose | cytosol | 2.4.1.25 | NP_801129.1 | -
MLTP2: Maltodextrin phosphorylase (maltohexaose) | Maltohexaose + Phosphate ⇌ D-Glucose 1-phosphate + Maltopentaose | cytosol | 2.4.1.1 | NP_801130.1 | -
MLTP1: Maltodextrin phosphorylase (maltopentaose) | Maltopentaose + Phosphate ⇌ D-Glucose 1-phosphate + Maltotetraose | cytosol | 2.4.1.1 | NP_801130.1 | -
MLTP3: Maltodextrin phosphorylase (maltoheptaose) | Maltoheptaose + Phosphate ⇌ D-Glucose 1-phosphate + Maltohexaose | cytosol | 2.4.1.1 | NP_801130.1 | -
PGMT: Phosphoglucomutase | D-Glucose 1-phosphate ⇌ D-Glucose 6-phosphate | cytosol | 5.4.2.5 | NP_797218.1 or NP_798867.1 or NP_800697.1 | -
UGLT: UDPglucose--hexose-1-phosphate uridylyltransferase | Alpha-D-Galactose 1-phosphate + UDPglucose ⇌ D-Glucose 1-phosphate + UDPgalactose | cytosol | 2.7.7.12 | NP_798778.1 | -
UDPG4E: UDPglucose 4-epimerase | UDPglucose ⇌ UDPgalactose | cytosol | 5.1.3.2 | NP_798779.1 or NP_800389.1 | -
AMALT2: Amylomaltase (maltotetraose) | Maltose + Maltotetraose → D-Glucose + Maltopentaose | cytosol | 2.4.1.25 | NP_801129.1 | -
MLTG3: Maltodextrin glucosidase (maltopentaose) | H2O + Maltopentaose → D-Glucose + Maltotetraose | cytosol | 3.2.1.74 | NP_798456.1 or NP_801151.1 | -
MLTG2: Maltodextrin glucosidase (maltotetraose) | H2O + Maltotetraose → D-Glucose + Maltotriose | cytosol | - | NP_798456.1 or NP_801151.1 | -
AMALT1: Amylomaltase (maltotriose) | Maltose + Maltotriose → D-Glucose + Maltotetraose | cytosol | 2.4.1.25 | NP_801129.1 | -
MLTG1: Maltodextrin glucosidase (maltotriose) | H2O + Maltotriose → D-Glucose + Maltose | cytosol | 3.2.1.20 | NP_798456.1 or NP_801151.1 | -
AAMYLpp: Alpha-amylase (periplasm) | 1,4-alpha-D-glucan → Maltohexaose | periplasm | - | NP_796399.1 | -
AB6PGH: Arbutin 6-phosphate glucohydrolase | Arbutin 6-phosphate + H2O → D-Glucose 6-phosphate + Hydroquinone | cytosol | 3.2.1.86 | NP_799013.1 | -
ACM6PH: N-acetylmuramate 6-phosphate hydrolase | N-acetylmuramate 6-phosphate + H2O → N-Acetyl-D-glucosamine 6-phosphate + D-Lactate | cytosol | 4.2.1.126 | NP_801253.1 | -
AGDC: N-acetylglucosamine-6-phosphate deacetylase | N-Acetyl-D-glucosamine 6-phosphate + H2O → Acetate + D-Glucosamine 6-phosphate | cytosol | 3.5.1.25 | NP_797208.1 | -
G6PDA: Glucosamine-6-phosphate deaminase | D-Glucosamine 6-phosphate + H2O → D-Fructose 6-phosphate + Ammonium | cytosol | 3.5.99.6 | NP_799548.1 | -
F6PP: D-fructose 6-phosphate phosphatase | D-Fructose 6-phosphate + H2O → D-Fructose + Phosphate | cytosol | - | NP_799576.1 | -
M1PD: Mannitol-1-phosphate 5-dehydrogenase | D-Mannitol 1-phosphate + Nicotinamide adenine dinucleotide ⇌ D-Fructose 6-phosphate + H+ + Nicotinamide adenine dinucleotide - reduced | cytosol | 1.1.1.17 | NP_796748.1 | -
MAN6PI: Mannose-6-phosphate isomerase | D-Mannose 6-phosphate ⇌ D-Fructose 6-phosphate | cytosol | 5.3.1.8 | NP_796581.1 or NP_800477.1 or NP_800935.1 | -
ALCD1: Alcohol dehydrogenase (methanol) | Methanol + Nicotinamide adenine dinucleotide ⇌ Formaldehyde + H+ + Nicotinamide adenine dinucleotide - reduced | cytosol | 1.1.1.244 | NP_800928.1 | -
ALCD19: Alcohol dehydrogenase (glycerol) | D-Glyceraldehyde + H+ + Nicotinamide adenine dinucleotide - reduced ⇌ Glycerol + Nicotinamide adenine dinucleotide | cytosol | 1.1.1.72 | NP_799581.1 or NP_800076.1 | -
GLYCDx: Glycerol dehydrogenase | Glycerol + Nicotinamide adenine dinucleotide → Dihydroxyacetone + H+ + Nicotinamide adenine dinucleotide - reduced | cytosol | 1.1.1.6 | NP_796742.1 | -
DHAPT: Dihydroxyacetone phosphotransferase | Dihydroxyacetone + Phosphoenolpyruvate → Dihydroxyacetone phosphate + Pyruvate | cytosol | 2.7.1.121 | NP_796743.1 and NP_796744.1 and NP_797173.1 and NP_797174.1 and NP_799053.1 | -
ALKP: Alkaline phosphatase | Dihydroxyacetone phosphate + H2O → Dihydroxyacetone + Phosphate | cytosol | 3.1.3.2 | NP_798543.1 or NP_800583.1 | -
G3PD2: Glycerol-3-phosphate dehydrogenase (NADP) | Glycerol 3-phosphate + Nicotinamide adenine dinucleotide phosphate ⇌ Dihydroxyacetone phosphate + H+ + Nicotinamide adenine dinucleotide phosphate - reduced | cytosol | 1.1.1.94 | NP_799211.1 | -
TGBPA: Tagatose-bisphosphate aldolase | D-Tagatose 1,6-biphosphate ⇌ Dihydroxyacetone phosphate + Glyceraldehyde 3-phosphate | cytosol | 4.1.2.40 | - | -
MCITL2: Methylisocitrate lyase | Methylisocitrate ⇌ Pyruvate + Succinate | cytosol | 4.1.3.30 | NP_798027.1 | -
GLYK: Glycerol kinase | ATP + Glycerol → ADP + Glycerol 3-phosphate + H+ | cytosol | 2.7.1.30 | NP_798765.1 | -
G3PT: Glycerol-3-phosphatase | Glycerol 3-phosphate + H2O → Glycerol + Phosphate | cytosol | 3.1.3.21 | NP_799576.1 | -
ALCD4: Alcohol dehydrogenase (butanol) | Nicotinamide adenine dinucleotide + Butanol ⇌ Butanal + H+ + Nicotinamide adenine dinucleotide - reduced | cytosol | 1.1.1, 1.1.1.- | NP_800076.1 | -
ALDD4: Aldehyde dehydrogenase (butanal, NAD) | Butanal + H2O + Nicotinamide adenine dinucleotide → Butyrate (n-C4:0) + 2 H+ + Nicotinamide adenine dinucleotide - reduced | cytosol | - | - | -
ALDD3y: Aldehyde dehydrogenase (propanal, NADP) | H2O + Nicotinamide adenine dinucleotide phosphate + Propanal → 2 H+ + Nicotinamide adenine dinucleotide phosphate - reduced + Propionate (n-C3:0) | cytosol | - | NP_798082.1 | -
ACCOAL: Acetate-CoA ligase (ADP-forming) | ATP + Coenzyme A + Propionate (n-C3:0) → ADP + Phosphate + Propanoyl-CoA | cytosol | 6.2.1.13 | NP_799257.1 or NP_800085.1 | -
MCITS: 2-methylcitrate synthase | H2O + Oxaloacetate + Propanoyl-CoA → 2-Methylcitrate + Coenzyme A + H+ | cytosol | 2.3.3.5 | NP_798026.1 | -
MCITD: 2-methylcitrate dehydratase | 2-Methylcitrate → Cis-2-Methylaconitate + H2O | cytosol | 4.2.1.79 | - | -
MICITDr: 2-methylisocitrate dehydratase | Cis-2-Methylaconitate + H2O ⇌ Methylisocitrate | cytosol | 4.2.1.99 | NP_798025.1 or NP_798874.1 | -
PTA2: Phosphate acetyltransferase | Phosphate + Propanoyl-CoA → Coenzyme A + Propanoyl phosphate | cytosol | 2.3.1.8 | NP_798462.1 | -
PPAKr: Propionate kinase | ADP + Propanoyl phosphate ⇌ ATP + Propionate (n-C3:0) | cytosol | 2.7.2.15 | NP_800121.1 | -
ARABDI: L-fucose isomerase | D Arabinose ⇌ D-Ribulose | cytosol | 5.3.1.3 | NP_798931.1 | -
ARAI: L-arabinose isomerase | L-Arabinose ⇌ L-Ribulose | cytosol | 5.3.1.4 | NP_801186.1 | -
RBK_L1: L-ribulokinase (L-ribulose) | ATP + L-Ribulose → ADP + H+ + L-Ribulose 5-phosphate | cytosol | 2.7.1.16 | NP_801184.1 | -
RBP4E: L-ribulose-phosphate 4-epimerase | L-Ribulose 5-phosphate ⇌ D-Xylulose 5-phosphate | cytosol | 5.1.3.4 | NP_801185.1 | -
ARGDr: Arginine deiminase | L-Arginine + H2O → L-Citrulline + Ammonium | cytosol | 3.5.3.6 | NP_799031.1 | -
BGLA1: 6-phospho-beta-glucosidase | H2O + 6pgg c → D-Glucose 6-phosphate + D-Glucose | cytosol | - | NP_799013.1 | -
CDGUNPD: 3,5-cyclic-nucleotide phosphodiesterase | H2O + Cyclic diguanosine monophosphate → H+ + 5-Phosphoguanylyl(3->5)guanosine | cytosol | - | NP_796471.1 or NP_796497.1 or NP_797293.1 or NP_797757.1 or NP_797802.1 or NP_799351.1 or NP_800349.1 or NP_801021.1 | -
DC6PH: Diacetylchitobiose-6-phosphate hydrolase | Diacetylchitobiose-6-phosphate + H2O → N-Acetyl-D-glucosamine + N-Acetyl-D-glucosamine 6-phosphate | cytosol | - | - | -
DTARTD: D(-)-tartrate dehydratase | D-tartrate → H2O + Oxaloacetate | cytosol | 4.2.1.81 | NP_798262.1 | -
FAO4: Fatty acid oxidation (Butanoyl-CoA ) | Butanoyl-CoA + Flavin adenine dinucleotide oxidized + H2O + Nicotinamide adenine dinucleotide → Acetoacetyl-CoA + Flavin adenine dinucleotide reduced + H+ + Nicotinamide adenine dinucleotide - reduced | cytosol | - | NP_796409.1 and NP_798668.1 | -
FRUK: Fructose-1-phosphate kinase | ATP + D-Fructose 1-phosphate → ADP + D-Fructose 1,6-bisphosphate + H+ | cytosol | 2.7.1.56 | NP_800322.1 | -
G2PP: Glycerol-2-phosphate phosphatase | Glycerol 2-phosphate + H2O → Glycerol + Phosphate | cytosol | 3.1.3.19 | NP_796972.1 | -
GALCTLO: L-galactonate oxidoreductase | L-Galactonate + Nicotinamide adenine dinucleotide → H+ + Nicotinamide adenine dinucleotide - reduced + D-Tagaturonate | cytosol | 1.1.1. | - | -
GUI2: Glucuronate isomerase (D-galacturonate) | D-Galacturonate ⇌ D-Tagaturonate | cytosol | 5.3.1.12 | NP_801216.1 | -
GALM2pp: Aldose-1-epimerase | Beta D-Galactose → D-Galactose | periplasm | 5.1.3.3 | NP_798776.1 or NP_800797.1 | -
GALS3: A-galactosidase (melibiose) | H2O + Melibiose → D-Galactose + D-Glucose | cytosol | 3.2.1.22 | NP_797542.1 or NP_798456.1 | -
GALKr: Galactokinase | ATP + D-Galactose ⇌ ADP + Alpha-D-Galactose 1-phosphate + H+ | cytosol | 2.7.1.6 | NP_798777.1 | -
GLTPD: Galactitol-1-phosphate dehydrogenase | Galactitol 1-phosphate + Nicotinamide adenine dinucleotide ⇌ H+ + Nicotinamide adenine dinucleotide - reduced + D-Tagatose 6-phosphate | cytosol | 1.1.1.251, 1.1.1. | - | -
PFK_2: Phosphofructokinase | ATP + D-Tagatose 6-phosphate → ADP + H+ + D-Tagatose 1,6-biphosphate | cytosol | 2.7.1.56 | NP_799234.1 or NP_800322.1 | -
GUI1: Glucuronate isomerase (D-glucuronate) | D-Glucuronate ⇌ D-Fructuronate | cytosol | 5.3.1.12 | NP_801216.1 | -
MANAO: Mannonate oxidoreductase | D-Mannonate + Nicotinamide adenine dinucleotide ⇌ D-Fructuronate + H+ + Nicotinamide adenine dinucleotide - reduced | cytosol | 1.1.1.57 | NP_801215.1 | -
HPYRRx: Hydroxypyruvate reductase (NADH) | H+ + Hydroxypyruvate + Nicotinamide adenine dinucleotide - reduced → (R)-Glycerate + Nicotinamide adenine dinucleotide | cytosol | 1.1.1.81 | NP_799057.1 or NP_799293.1 | -
HPYRRy: Hydroxypyruvate reductase (NADPH) | H+ + Hydroxypyruvate + Nicotinamide adenine dinucleotide phosphate - reduced → (R)-Glycerate + Nicotinamide adenine dinucleotide phosphate | cytosol | 1.1.1.81 | NP_799293.1 | -
HXCT: Acetyl-CoA:hexanoate-CoA transferase | Acetyl-CoA + Hexanoate (n-C6:0) → Acetate + Hexanoyl-CoA (n-C6:0CoA) | cytosol | 2.8.3.8 | - | -
LACZ: B-galactosidase | H2O + Lactose → D-Galactose + D-Glucose | cytosol | 3.2.1.23 | NP_798782.1 | -
LCADi: Lactaldehyde dehydrogenase | H2O + L-Lactaldehyde + Nicotinamide adenine dinucleotide → 2 H+ + L-Lactate + Nicotinamide adenine dinucleotide - reduced | cytosol | 1.2.1.22 | NP_798082.1 or NP_798156.1 or NP_798500.1 | -
MNNH: D-mannonate hydrolyase | D-Mannonate → 2-Dehydro-3-deoxy-D-gluconate + H2O | cytosol | 4.2.1.8 | NP_801210.1 | -
DDGLK: 2-dehydro-3-deoxygluconokinase | 2-Dehydro-3-deoxy-D-gluconate + ATP → 2-Dehydro-3-deoxy-D-gluconate 6-phosphate + ADP + H+ | cytosol | 2.7.1.45 | NP_799592.1 | -
OBTFL: 2-Oxobutanoate formate lyase | 2-Oxobutanoate + Coenzyme A → Formate + Propanoyl-CoA | cytosol | 2.3.1.54 | NP_796876.1 or NP_797373.1 or (NP_797371.1 and NP_797373.1) or (NP_797760.1 and NP_801077.1) or (NP_796876.1 and NP_797371.1 and NP_797373.1) | -
PACCOAL: Phenylacetate-CoA ligase | ATP + Coenzyme A + Phenylacetic acid → AMP + Phenylacetyl-CoA + Diphosphate | cytosol | 6.2.1.30 | NP_800657.1 | -
PGLYCP: Phosphoglycolate phosphatase | 2-Phosphoglycolate + H2O → Glycolate + Phosphate | cytosol | 3.1.3.18 | NP_796612.1 or NP_799184.1 or NP_800937.1 | -
PMANM: Phosphomannomutase | D-Mannose 1-phosphate ⇌ D-Mannose 6-phosphate | cytosol | 5.4.2.8 | NP_796581.1 or NP_798867.1 or NP_800045.1 | -
MN6PP: Mannose 6-phosphate phosphatase | H2O + D-Mannose 6-phosphate → D-Mannose + Phosphate | cytosol | - | NP_799576.1 | -
HEX4: Hexokinase (D-mannose:ATP) | ATP + D-Mannose → ADP + H+ + D-Mannose 6-phosphate | cytosol | 2.7.1.7 | - | -
PPM: Phosphopentomutase | Alpha-D-Ribose 1-phosphate ⇌ Alpha-D-Ribose 5-phosphate | cytosol | 5.4.2, 5.4.2.2, 5.4.2.7 | NP_798813.1 or NP_798867.1 | -
R5PP: Ribose 5-phosphate phosphatase | H2O + Alpha-D-Ribose 5-phosphate → Phosphate + D-Ribose | cytosol | - | NP_799576.1 | -
RBK: Ribokinase | ATP + D-Ribose → ADP + H+ + Alpha-D-Ribose 5-phosphate | cytosol | 2.7.1.15 | NP_800593.1 | -
PPM2: Phosphopentomutase 2 (deoxyribose) | 2-Deoxy-D-ribose 1-phosphate ⇌ 2-Deoxy-D-ribose 5-phosphate | cytosol | 5.4.2.7 | NP_798813.1 | -
DRPA: Deoxyribose-phosphate aldolase | 2-Deoxy-D-ribose 5-phosphate → Acetaldehyde + Glyceraldehyde 3-phosphate | cytosol | 4.1.2.4 | NP_798815.1 | -
ALDD2x: Aldehyde dehydrogenase (acetaldehyde, NAD) | Acetaldehyde + H2O + Nicotinamide adenine dinucleotide → Acetate + 2 H+ + Nicotinamide adenine dinucleotide - reduced | cytosol | 1.2.1.5 | NP_797708.1 or NP_798082.1 or NP_798156.1 | -
ALDD2y: Aldehyde dehydrogenase (acetaldehyde, NADP) | Acetaldehyde + H2O + Nicotinamide adenine dinucleotide phosphate → Acetate + 2 H+ + Nicotinamide adenine dinucleotide phosphate - reduced | cytosol | 1.2.1.5 | NP_798082.1 | -
SUCR: Sucrose hydrolyzing enzyme | H2O + Sucrose → D-Fructose + D-Glucose | cytosol | 3.2.1.48 | NP_801151.1 | -
TRE6PH: Trehalose-6-phosphate hydrolase | H2O + Alpha,alpha'-Trehalose 6-phosphate → D-Glucose 6-phosphate + D-Glucose | cytosol | 3.2.1.93 | NP_797090.1 | -
UACGALPpp: UDP-N-acetyl-D-galactosamine pyrophosphohydrolase (periplasm) | H2O + UDP-N-acetyl-D-galactosamine → N-Acetyl-D-galactosamine 1-phosphate + 2 H+ + UMP | periplasm | 3.6.1.45 | NP_797127.1 | -
UACGAMPpp: UDP-N-acetyl-D-glucosamine pyrophosphohydrolase (periplasm) | H2O + UDP-N-acetyl-D-glucosamine → N-Acetyl-D-glucosamine 1-phosphate + 2 H+ + UMP | periplasm | 3.6.1.45 | NP_797127.1 | -
UDPGALPpp: UDPgalactose pyrophosphohydrolase | H2O + UDPgalactose → Alpha-D-Galactose 1-phosphate + 2 H+ + UMP | periplasm | 3.6.1.45 | NP_797127.1 | -
UDPGPpp: UDPglucose pyrophosphohydrolase | H2O + UDPglucose → D-Glucose 1-phosphate + 2 H+ + UMP | periplasm | 3.6.1.9 | NP_797127.1 | -
UGLCURPpp: UDP-D-glucuronate pyrophosphohydrolase (periplasm) | H2O + UDP-D-glucuronate → D-Glucuronate 1-phosphate + 2 H+ + UMP | periplasm | - | NP_797127.1 | -
VOR3b: 3-methyl-2-oxopentanoate dehydrogenase (ferredoxin) | (S)-3-Methyl-2-oxopentanoate + Coenzyme A + Ferredoxin (oxidized form 4:2) ⇌ CO2 + H+ + 2-Methylbutanoyl-CoA + Ferredoxin (reduced form 4:2) | cytosol | - | - | -
XYLI1: Xylose isomerase | D-Xylose ⇌ D-Xylulose | cytosol | 5.3.1.5 | - | -
XYLK: Xylulokinase | ATP + D-Xylulose → ADP + H+ + D-Xylulose 5-phosphate | cytosol | 2.7.1.17 | NP_801184.1 | -
XYLK2: L-xylulokinase | ATP + L-Xylulose → ADP + H+ + L-Xylulose 5-phosphate | cytosol | 2.7.1.53 | NP_801184.1 | -
X5PL3E: L-xylulose 5-phosphate 3-epimerase | L-Xylulose 5-phosphate → L-Ribulose 5-phosphate | cytosol | 5.1.3.22 | NP_801185.1 | -
GGGABADr: Gamma-glutamyl-gamma aminobutyric acid dehydrogenase | Gamma-glutamyl-gamma-butyraldehyde + H2O + Nicotinamide adenine dinucleotide phosphate ⇌ Gamma-glutamyl-gamma aminobutyric acid + 2 H+ + Nicotinamide adenine dinucleotide phosphate - reduced | cytosol | 1.2.1.- | NP_798156.1 | -
GGGABAH: Gamma-glutamyl-gamma-aminobutyric acid hydrolase | Gamma-glutamyl-gamma aminobutyric acid + H2O → 4-Aminobutanoate + L-Glutamate | cytosol | 3.5.1.94 | NP_798158.1 | -
GGPTRCS: Gamma glutamyl putrescine synthase | ATP + L-Glutamate + Putrescine → ADP + Gamma-glutamyl-putrescine + H+ + Phosphate | cytosol | 6.3.1.11 | NP_798160.1 | -
GGPTRCO: Gamma glutamyl putrescine oxidase | Gamma-glutamyl-putrescine + H2O + O2 → Gamma-glutamyl-gamma-butyraldehyde + Hydrogen peroxide + Ammonium | cytosol | - | NP_798154.1 | -